Pathway: Biosynthesis of secondary metabolites - Debaryomyces hansenii (part 1 of 3)
KEGG pathway dha01110
Organism: Debaryomyces hansenii (Eukaryotes > Fungi > Ascomycetes > Pichiomycetes)
Projected from a reference pathway through KEGG orthologs, so not all of it need apply to this organism.
Class: Pathway map

## Ergocalciferol biosynthesis, FPP => ergosterol/ergocalciferol (module M00102, complete in this genome)
1. trans,trans-Farnesyl diphosphate <=> Presqualene diphosphate. 2 trans,trans-Farnesyl diphosphate <=> Diphosphate + Presqualene diphosphate (R00702, EC 2.5.1.21). Catalysed by farnesyl-diphosphate farnesyltransferase: DEHA2D02552g.
2. Presqualene diphosphate <=> Squalene. Presqualene diphosphate + NADPH + H+ <=> Diphosphate + Squalene + NADP+ (R02872, EC 2.5.1.21). Catalysed by farnesyl-diphosphate farnesyltransferase: DEHA2D02552g.
3. Squalene <=> (S)-2,3-Epoxysqualene. Squalene + Oxygen + [Reduced NADPH---hemoprotein reductase] <=> (S)-2,3-Epoxysqualene + [Oxidized NADPH---hemoprotein reductase] + H2O (R02874, EC 1.14.14.17). Catalysed by squalene monooxygenase: DEHA2G14300g.
4. (S)-2,3-Epoxysqualene <=> Lanosterol (R03199, EC 5.4.99.7). Catalysed by lanosterol synthase: DEHA2C05764g.
5. Lanosterol <=> 4,4-Dimethyl-5alpha-cholesta-8,14,24-trien-3beta-ol. Lanosterol + 3 [Reduced NADPH---hemoprotein reductase] + 3 Oxygen <=> 4,4-Dimethyl-5alpha-cholesta-8,14,24-trien-3beta-ol + Formate + 3 [Oxidized NADPH---hemoprotein reductase] + 4 H2O (R05640, EC 1.14.14.154). Catalysed by sterol 14alpha-demethylase: DEHA2E19272g.
6. 4,4-Dimethyl-5alpha-cholesta-8,14,24-trien-3beta-ol <=> 14-Demethyllanosterol. 14-Demethyllanosterol + NADP+ <=> 4,4-Dimethyl-5alpha-cholesta-8,14,24-trien-3beta-ol + NADPH + H+ (R05639, EC 1.3.1.70). Catalysed by Delta14-sterol reductase: DEHA2C15752g.
7. 14-Demethyllanosterol <=> 4alpha-Methylzymosterol-4-carboxylate. 14-Demethyllanosterol + 6 Ferrocytochrome b5 + 3 Oxygen + 6 H+ <=> 4alpha-Methylzymosterol-4-carboxylate + 6 Ferricytochrome b5 + 4 H2O (R07509, EC 1.14.18.9). Catalysed by methylsterol monooxygenase: DEHA2A12210g, DEHA2G02640g.
8. 4alpha-Methylzymosterol-4-carboxylate <=> 3-Keto-4-methylzymosterol. 4alpha-Methylzymosterol-4-carboxylate + NADP+ <=> 3-Keto-4-methylzymosterol + NADPH + H+ + CO2 (R07494, EC 1.1.1.170). Catalysed by sterol-4alpha-carboxylate 3-dehydrogenase (decarboxylating): DEHA2C11550g.
9. 3-Keto-4-methylzymosterol <=> 4alpha-Methylzymosterol. 3-Keto-4-methylzymosterol + NADPH + H+ <=> 4alpha-Methylzymosterol + NADP+ (R07495, EC 1.1.1.270). Catalysed by 3-keto steroid reductase: DEHA2E20130g.
10. 4alpha-Methylzymosterol <=> 4alpha-Carboxy-5alpha-cholesta-8,24-dien-3beta-ol. 4alpha-Methylzymosterol + 6 Ferrocytochrome b5 + 3 Oxygen + 6 H+ <=> 4alpha-Carboxy-5alpha-cholesta-8,24-dien-3beta-ol + 6 Ferricytochrome b5 + 4 H2O (R12403, EC 1.14.18.9). Catalysed by methylsterol monooxygenase: DEHA2A12210g, DEHA2G02640g.
11. 4alpha-Carboxy-5alpha-cholesta-8,24-dien-3beta-ol <=> Zymosterone. 4alpha-Carboxy-5alpha-cholesta-8,24-dien-3beta-ol + NADP+ <=> Zymosterone + NADPH + H+ + CO2 (R12404, EC 1.1.1.170). Catalysed by sterol-4alpha-carboxylate 3-dehydrogenase (decarboxylating): DEHA2C11550g.
12. Zymosterone <=> Zymosterol. Zymosterone + NADPH + H+ <=> Zymosterol + NADP+ (R12405, EC 1.1.1.270). Catalysed by 3-keto steroid reductase: DEHA2E20130g.
13. Zymosterol <=> Fecosterol. S-Adenosyl-L-methionine + Zymosterol <=> S-Adenosyl-L-homocysteine + Fecosterol (R04427, EC 2.1.1.41). Catalysed by sterol 24-C-methyltransferase: DEHA2D17622g.
14. Fecosterol <=> Episterol (R07497). Catalysed by C-8 sterol isomerase: DEHA2D09790g.
15. Episterol <=> 5-Dehydroepisterol. Episterol + 2 Ferrocytochrome b5 + Oxygen + 2 H+ <=> 5-Dehydroepisterol + 2 Ferricytochrome b5 + 2 H2O (R07491, EC 1.14.19.20). Catalysed by Delta7-sterol 5-desaturase: DEHA2F08866g.
16. 5-Dehydroepisterol <=> Ergosta-5,7,22,24(28)-tetraen-3beta-ol. 5-Dehydroepisterol + NADPH + H+ + Oxygen <=> Ergosta-5,7,22,24(28)-tetraen-3beta-ol + NADP+ + 2 H2O (R07506, EC 1.14.19.41). Catalysed by sterol 22-desaturase: DEHA2D06182g.
17. Ergosta-5,7,22,24(28)-tetraen-3beta-ol <=> Ergosterol. Ergosterol + NADP+ <=> Ergosta-5,7,22,24(28)-tetraen-3beta-ol + NADPH + H+ (R05641, EC 1.3.1.71). Catalysed by Delta24(24(1))-sterol reductase: DEHA2A08756g.
18. Ergosterol => Vitamin D2. Ergosterol + hn <=> Vitamin D2 (R03677). Non-enzymatic.

## Valine/isoleucine biosynthesis, pyruvate => valine / 2-oxobutanoate => isoleucine (module M00019, complete in this genome)
1. Pyruvate <=> (S)-2-Acetolactate. (S)-2-Acetolactate + CO2 <=> 2 Pyruvate (R00226, EC 2.2.1.6). Catalysed by acetolactate synthase I/II/III large subunit: DEHA2G02134g; acetolactate synthase I/III small subunit: DEHA2E21604g.
2. (S)-2-Acetolactate <=> 3-Hydroxy-3-methyl-2-oxobutanoic acid (R05071, EC 1.1.1.86). Catalysed by ketol-acid reductoisomerase: DEHA2F09570g.
3. 3-Hydroxy-3-methyl-2-oxobutanoic acid <=> (R)-2,3-Dihydroxy-3-methylbutanoate. (R)-2,3-Dihydroxy-3-methylbutanoate + NADP+ <=> 3-Hydroxy-3-methyl-2-oxobutanoic acid + NADPH + H+ (R04440, EC 1.1.1.86). Catalysed by ketol-acid reductoisomerase: DEHA2F09570g.
* Alternative to steps 2-3: (S)-2-Acetolactate => (R)-2,3-Dihydroxy-3-methylbutanoate. (R)-2,3-Dihydroxy-3-methylbutanoate + NADP+ <=> (S)-2-Acetolactate + NADPH + H+ (R04439, EC 1.1.1.86). Catalysed by ketol-acid reductoisomerase: DEHA2F09570g.
4. (R)-2,3-Dihydroxy-3-methylbutanoate <=> 3-Methyl-2-oxobutanoic acid. (R)-2,3-Dihydroxy-3-methylbutanoate <=> 3-Methyl-2-oxobutanoic acid + H2O (R04441, EC 4.2.1.9). Catalysed by dihydroxy-acid dehydratase: DEHA2D14124g.
5. 3-Methyl-2-oxobutanoic acid <=> L-Valine. L-Valine + 2-Oxoglutarate <=> 3-Methyl-2-oxobutanoic acid + L-Glutamate (R01214, EC 2.6.1.42). Catalysed by branched-chain amino acid aminotransferase: DEHA2D06952g.
6. New starting compound: 2-Oxobutanoate <=> (S)-2-Aceto-2-hydroxybutanoate. Pyruvate + 2-Oxobutanoate <=> (S)-2-Aceto-2-hydroxybutanoate + CO2 (R08648, EC 2.2.1.6). Catalysed by acetolactate synthase I/II/III large subunit: DEHA2G02134g; acetolactate synthase I/III small subunit: DEHA2E21604g.
7. (S)-2-Aceto-2-hydroxybutanoate <=> (R)-3-Hydroxy-3-methyl-2-oxopentanoate (R05069, EC 1.1.1.86). Catalysed by ketol-acid reductoisomerase: DEHA2F09570g.
8. (R)-3-Hydroxy-3-methyl-2-oxopentanoate <=> (R)-2,3-Dihydroxy-3-methylpentanoate. (R)-2,3-Dihydroxy-3-methylpentanoate + NADP+ <=> (R)-3-Hydroxy-3-methyl-2-oxopentanoate + NADPH + H+ (R05068, EC 1.1.1.86). Catalysed by ketol-acid reductoisomerase: DEHA2F09570g.
9. (R)-2,3-Dihydroxy-3-methylpentanoate <=> (S)-3-Methyl-2-oxopentanoic acid. (R)-2,3-Dihydroxy-3-methylpentanoate <=> (S)-3-Methyl-2-oxopentanoic acid + H2O (R05070, EC 4.2.1.9). Catalysed by dihydroxy-acid dehydratase: DEHA2D14124g.
10. (S)-3-Methyl-2-oxopentanoic acid <=> L-Isoleucine. L-Isoleucine + 2-Oxoglutarate <=> (S)-3-Methyl-2-oxopentanoic acid + L-Glutamate (R02199, EC 2.6.1.42). Catalysed by branched-chain amino acid aminotransferase: DEHA2D06952g.

## Histidine biosynthesis, PRPP => histidine (module M00026, complete in this genome)
1. 5-Phospho-alpha-D-ribose 1-diphosphate <=> 1-(5-Phospho-D-ribosyl)-ATP. 1-(5-Phospho-D-ribosyl)-ATP + Diphosphate <=> ATP + 5-Phospho-alpha-D-ribose 1-diphosphate (R01071, EC 2.4.2.17). Catalysed by ATP phosphoribosyltransferase: DEHA2D13772g.
2. 1-(5-Phospho-D-ribosyl)-ATP <=> Phosphoribosyl-AMP. 1-(5-Phospho-D-ribosyl)-ATP + H2O <=> Phosphoribosyl-AMP + Diphosphate (R04035, EC 3.6.1.31). Catalysed by phosphoribosyl-ATP pyrophosphohydrolase / phosphoribosyl-AMP cyclohydrolase / histidinol dehydrogenase: DEHA2F09086g.
3. Phosphoribosyl-AMP <=> 5-(5-Phospho-D-ribosylaminoformimino)-1-(5-phosphoribosyl)-imidazole-4-carboxamide. Phosphoribosyl-AMP + H2O <=> 5-(5-Phospho-D-ribosylaminoformimino)-1-(5-phosphoribosyl)-imidazole-4-carboxamide (R04037, EC 3.5.4.19). Catalysed by phosphoribosyl-ATP pyrophosphohydrolase / phosphoribosyl-AMP cyclohydrolase / histidinol dehydrogenase: DEHA2F09086g.
4. 5-(5-Phospho-D-ribosylaminoformimino)-1-(5-phosphoribosyl)-imidazole-4-carboxamide <=> N-(5'-Phospho-D-1'-ribulosylformimino)-5-amino-1-(5''-phospho-D-ribosyl)-4-imidazolecarboxamide (R04640, EC 5.3.1.16). Catalysed by phosphoribosylformimino-5-aminoimidazole carboxamide ribotide isomerase: DEHA2C07568g.
5. N-(5'-Phospho-D-1'-ribulosylformimino)-5-amino-1-(5''-phospho-D-ribosyl)-4-imidazolecarboxamide <=> D-erythro-1-(Imidazol-4-yl)glycerol 3-phosphate. N-(5'-Phospho-D-1'-ribulosylformimino)-5-amino-1-(5''-phospho-D-ribosyl)-4-imidazolecarboxamide + L-Glutamine <=> D-erythro-1-(Imidazol-4-yl)glycerol 3-phosphate + 1-(5'-Phosphoribosyl)-5-amino-4-imidazolecarboxamide + L-Glutamate (R04558, EC 4.3.2.10). Catalysed by imidazole glycerol-phosphate synthase: DEHA2A04488g.
6. D-erythro-1-(Imidazol-4-yl)glycerol 3-phosphate <=> 3-(Imidazol-4-yl)-2-oxopropyl phosphate. D-erythro-1-(Imidazol-4-yl)glycerol 3-phosphate <=> 3-(Imidazol-4-yl)-2-oxopropyl phosphate + H2O (R03457, EC 4.2.1.19). Catalysed by imidazoleglycerol-phosphate dehydratase: DEHA2C15004g.
7. 3-(Imidazol-4-yl)-2-oxopropyl phosphate <=> L-Histidinol phosphate. L-Histidinol phosphate + 2-Oxoglutarate <=> 3-(Imidazol-4-yl)-2-oxopropyl phosphate + L-Glutamate (R03243, EC 2.6.1.9). Catalysed by histidinol-phosphate aminotransferase: DEHA2F05742g.
8. L-Histidinol phosphate <=> L-Histidinol. L-Histidinol phosphate + H2O <=> L-Histidinol + Orthophosphate (R03013, EC 3.1.3.15). Catalysed by histidinol-phosphatase (PHP family): DEHA2C13728g.
9. L-Histidinol <=> L-Histidinal. L-Histidinol + NAD+ <=> L-Histidinal + NADH + H+ (R03012, EC 1.1.1.23). Catalysed by phosphoribosyl-ATP pyrophosphohydrolase / phosphoribosyl-AMP cyclohydrolase / histidinol dehydrogenase: DEHA2F09086g.
10. L-Histidinal <=> L-Histidine. L-Histidinal + H2O + NAD+ <=> L-Histidine + NADH + H+ (R01163, EC 1.1.1.23). Catalysed by phosphoribosyl-ATP pyrophosphohydrolase / phosphoribosyl-AMP cyclohydrolase / histidinol dehydrogenase: DEHA2F09086g.

## C5 isoprenoid biosynthesis, mevalonate pathway (module M00095, complete in this genome)
1. Acetyl-CoA <=> Acetoacetyl-CoA. 2 Acetyl-CoA <=> CoA + Acetoacetyl-CoA (R00238, EC 2.3.1.16, 2.3.1.9). Catalysed by acetyl-CoA C-acetyltransferase: DEHA2F08712g; acetyl-CoA acyltransferase 1: DEHA2B16368g, DEHA2D18480g, DEHA2E18282g.
2. Acetoacetyl-CoA + Acetyl-CoA <=> (S)-3-Hydroxy-3-methylglutaryl-CoA. (S)-3-Hydroxy-3-methylglutaryl-CoA + CoA <=> Acetyl-CoA + H2O + Acetoacetyl-CoA (R01978, EC 2.3.3.10). Catalysed by hydroxymethylglutaryl-CoA synthase: DEHA2A02926g.
3. (S)-3-Hydroxy-3-methylglutaryl-CoA <=> (R)-Mevalonate. (R)-Mevalonate + CoA + 2 NADP+ <=> (S)-3-Hydroxy-3-methylglutaryl-CoA + 2 NADPH + 2 H+ (R02082, EC 1.1.1.34). Catalysed by hydroxymethylglutaryl-CoA reductase (NADPH): DEHA2D09372g.
4. (R)-Mevalonate <=> (R)-5-Phosphomevalonate. ATP + (R)-Mevalonate <=> ADP + (R)-5-Phosphomevalonate (R02245, EC 2.7.1.36). Catalysed by mevalonate kinase: DEHA2F11176g.
5. (R)-5-Phosphomevalonate <=> (R)-5-Diphosphomevalonate. ATP + (R)-5-Phosphomevalonate <=> ADP + (R)-5-Diphosphomevalonate (R03245, EC 2.7.4.2). Catalysed by phosphomevalonate kinase: DEHA2G18392g.
6. (R)-5-Diphosphomevalonate <=> Isopentenyl diphosphate. ATP + (R)-5-Diphosphomevalonate <=> ADP + Orthophosphate + Isopentenyl diphosphate + CO2 (R01121, EC 4.1.1.33). Catalysed by diphosphomevalonate decarboxylase: DEHA2A13398g.
7. Isopentenyl diphosphate <=> Dimethylallyl diphosphate (R01123, EC 5.3.3.2). Catalysed by isopentenyl-diphosphate Delta-isomerase: DEHA2G18832g.

## Tryptophan biosynthesis, chorismate => tryptophan (module M00023, complete in this genome)
1. Chorismate <=> Anthranilate. Chorismate + Ammonia <=> Anthranilate + Pyruvate + H2O (R00985, EC 4.1.3.27). Catalysed by anthranilate synthase / indole-3-glycerol phosphate synthase: DEHA2B12034g; anthranilate synthase component I: DEHA2A07480g. Alternatively: Chorismate + L-Glutamine <=> Anthranilate + Pyruvate + L-Glutamate (R00986, EC 4.1.3.27). Catalysed by anthranilate synthase / indole-3-glycerol phosphate synthase: DEHA2B12034g; anthranilate synthase component I: DEHA2A07480g.
2. Anthranilate <=> N-(5-Phospho-D-ribosyl)anthranilate. N-(5-Phospho-D-ribosyl)anthranilate + Diphosphate <=> Anthranilate + 5-Phospho-alpha-D-ribose 1-diphosphate (R01073, EC 2.4.2.18). Catalysed by anthranilate phosphoribosyltransferase: DEHA2G12914g.
3. N-(5-Phospho-D-ribosyl)anthranilate <=> 1-(2-Carboxyphenylamino)-1-deoxy-D-ribulose 5-phosphate (R03509, EC 5.3.1.24). Catalysed by phosphoribosylanthranilate isomerase: DEHA2A13266g.
4. 1-(2-Carboxyphenylamino)-1-deoxy-D-ribulose 5-phosphate <=> Indoleglycerol phosphate. 1-(2-Carboxyphenylamino)-1-deoxy-D-ribulose 5-phosphate <=> Indoleglycerol phosphate + CO2 + H2O (R03508, EC 4.1.1.48). Catalysed by anthranilate synthase / indole-3-glycerol phosphate synthase: DEHA2B12034g.
5. Indoleglycerol phosphate <=> L-Tryptophan. L-Serine + Indoleglycerol phosphate <=> L-Tryptophan + D-Glyceraldehyde 3-phosphate + H2O (R02722, EC 4.2.1.20). Catalysed by tryptophan synthase: DEHA2D12320g.

## Glyoxylate cycle (module M00012, complete in this genome)
1. Acetyl-CoA + Oxaloacetate <=> Citrate. Citrate + CoA <=> Acetyl-CoA + H2O + Oxaloacetate (R00351, EC 2.3.3.1). Catalysed by citrate synthase: DEHA2F20394g.
2. Citrate <=> cis-Aconitate. Citrate <=> cis-Aconitate + H2O (R01325, EC 4.2.1.3). Catalysed by aconitate hydratase: DEHA2E02266g.
3. cis-Aconitate <=> Isocitrate. Isocitrate <=> cis-Aconitate + H2O (R01900, EC 4.2.1.3). Catalysed by aconitate hydratase: DEHA2E02266g.
4. Isocitrate <=> Glyoxylate. Isocitrate <=> Succinate + Glyoxylate (R00479, EC 4.1.3.1). Catalysed by isocitrate/methylisocitrate lyase: DEHA2D12936g.
5. Acetyl-CoA + Glyoxylate <=> (S)-Malate. (S)-Malate + CoA <=> Acetyl-CoA + H2O + Glyoxylate (R00472, EC 2.3.3.9). Catalysed by malate synthase: DEHA2E13530g.
6. (S)-Malate <=> Oxaloacetate. (S)-Malate + NAD+ <=> Oxaloacetate + NADH + H+ (R00342, EC 1.1.1.37). Catalysed by malate dehydrogenase: DEHA2B02596g, DEHA2B03058g, DEHA2F09020g.

## Threonine biosynthesis, aspartate => homoserine => threonine (module M00018, complete in this genome)
1. L-Aspartate <=> 4-Phospho-L-aspartate. ATP + L-Aspartate <=> ADP + 4-Phospho-L-aspartate (R00480, EC 2.7.2.4). Catalysed by aspartate kinase: DEHA2C07282g.
2. 4-Phospho-L-aspartate <=> L-Aspartate 4-semialdehyde. L-Aspartate 4-semialdehyde + Orthophosphate + NADP+ <=> 4-Phospho-L-aspartate + NADPH + H+ (R02291, EC 1.2.1.11). Catalysed by aspartate-semialdehyde dehydrogenase: DEHA2D11396g.
3. L-Aspartate 4-semialdehyde <=> L-Homoserine. L-Homoserine + NAD+ <=> L-Aspartate 4-semialdehyde + NADH + H+ (R01773, EC 1.1.1.3). Catalysed by homoserine dehydrogenase: DEHA2F01298g. Alternatively: L-Homoserine + NADP+ <=> L-Aspartate 4-semialdehyde + NADPH + H+ (R01775, EC 1.1.1.3). Catalysed by homoserine dehydrogenase: DEHA2F01298g.
4. L-Homoserine <=> O-Phospho-L-homoserine. ATP + L-Homoserine <=> ADP + O-Phospho-L-homoserine (R01771, EC 2.7.1.39). Catalysed by homoserine kinase: DEHA2E19294g.
5. O-Phospho-L-homoserine <=> L-Threonine. O-Phospho-L-homoserine + H2O <=> L-Threonine + Orthophosphate (R01466, EC 4.2.3.1). Catalysed by threonine synthase: DEHA2F18986g.

## Leucine biosynthesis, 2-oxoisovalerate => 2-oxoisocaproate (module M00432, complete in this genome)
1. 3-Methyl-2-oxobutanoic acid + Acetyl-CoA <=> alpha-Isopropylmalate. alpha-Isopropylmalate + CoA <=> Acetyl-CoA + 3-Methyl-2-oxobutanoic acid + H2O (R01213, EC 2.3.3.13). Catalysed by 2-isopropylmalate synthase: DEHA2A13156g, DEHA2B13288g.
2. alpha-Isopropylmalate <=> (2R,3S)-3-Isopropylmalate. alpha-Isopropylmalate <=> 2-Isopropylmaleate + H2O (R03968, EC 4.2.1.33). Catalysed by 3-isopropylmalate dehydratase: DEHA2C11660g. Then: (2R,3S)-3-Isopropylmalate <=> 2-Isopropylmaleate + H2O (R04001, EC 4.2.1.33). Catalysed by 3-isopropylmalate dehydratase: DEHA2C11660g.
3. (2R,3S)-3-Isopropylmalate => 4-Methyl-2-oxopentanoate. (2R,3S)-3-Isopropylmalate + NAD+ <=> (2S)-2-Isopropyl-3-oxosuccinate + NADH + H+ (R04426, EC 1.1.1.85). Catalysed by 3-isopropylmalate dehydrogenase: DEHA2G10978g. Then: 4-Methyl-2-oxopentanoate + CO2 <=> (2S)-2-Isopropyl-3-oxosuccinate (R01652). Non-enzymatic.

## Phenylalanine biosynthesis, chorismate => phenylpyruvate => phenylalanine (module M00024, complete in this genome)
1. Chorismate <=> Prephenate (R01715, EC 5.4.99.5). Catalysed by chorismate mutase: DEHA2F24530g.
2. Prephenate <=> Phenylpyruvate. Prephenate <=> Phenylpyruvate + H2O + CO2 (R01373, EC 4.2.1.51). Catalysed by prephenate dehydratase: DEHA2F17688g.
3. Phenylpyruvate <=> L-Phenylalanine. L-Phenylalanine + 2-Oxoglutarate <=> Phenylpyruvate + L-Glutamate (R00694, EC 2.6.1.1, 2.6.1.5, 2.6.1.57, 2.6.1.9). Catalysed by histidinol-phosphate aminotransferase: DEHA2F05742g; aromatic amino acid aminotransferase I / 2-aminoadipate transaminase: DEHA2A06886g; aspartate aminotransferase, cytoplasmic: DEHA2B02288g, DEHA2B03014g, DEHA2E03630g; aspartate aminotransferase, mitochondrial: DEHA2C05236g.

## C10-C20 isoprenoid biosynthesis, non-plant eukaryotes (module M00367, complete in this genome)
1. Dimethylallyl diphosphate + Isopentenyl diphosphate <=> Geranyl diphosphate. Dimethylallyl diphosphate + Isopentenyl diphosphate <=> Diphosphate + Geranyl diphosphate (R01658, EC 2.5.1.1). Catalysed by farnesyl diphosphate synthase: DEHA2F08272g; geranylgeranyl diphosphate synthase, type III: DEHA2E23870g.
2. Geranyl diphosphate + Isopentenyl diphosphate <=> trans,trans-Farnesyl diphosphate. Geranyl diphosphate + Isopentenyl diphosphate <=> Diphosphate + trans,trans-Farnesyl diphosphate (R02003, EC 2.5.1.10). Catalysed by farnesyl diphosphate synthase: DEHA2F08272g; geranylgeranyl diphosphate synthase, type III: DEHA2E23870g.
3. trans,trans-Farnesyl diphosphate + Isopentenyl diphosphate <=> Geranylgeranyl diphosphate. trans,trans-Farnesyl diphosphate + Isopentenyl diphosphate <=> Diphosphate + Geranylgeranyl diphosphate (R02061, EC 2.5.1.29). Catalysed by geranylgeranyl diphosphate synthase, type III: DEHA2E23870g.

## Photorespiration (module M00532, partly present)
1. D-Ribulose 1,5-bisphosphate <=> 2-Phosphoglycolate + 3-Phospho-D-glycerate. Reaction R03140. No gene is listed for this step.
2. 2-Phosphoglycolate <=> Glycolate. Reaction R01334. No gene is listed for this step.
3. Glycolate + Oxygen <=> Glyoxylate + Hydrogen peroxide (R00475, EC 1.1.3.15). Catalysed by (S)-2-hydroxy-acid oxidase: DEHA2C01584g.
4. Hydrogen peroxide <=> Oxygen. 2 Hydrogen peroxide <=> Oxygen + 2 H2O (R00009, EC 1.11.1.6). Catalysed by catalase: DEHA2B16214g, DEHA2F10582g.
5. From the product of step 3: Glyoxylate + L-Glutamate <=> 2-Oxoglutarate + Glycine. Glycine + 2-Oxoglutarate <=> Glyoxylate + L-Glutamate (R00372, EC 2.6.1.44). Catalysed by alanine-glyoxylate transaminase / serine-glyoxylate transaminase / serine-pyruvate transaminase: DEHA2E01694g, DEHA2G07854g.
* Alternative to step 5: Glyoxylate => Glycine. L-Alanine + Glyoxylate <=> Pyruvate + Glycine (R00369, EC 2.6.1.44). Catalysed by alanine-glyoxylate transaminase / serine-glyoxylate transaminase / serine-pyruvate transaminase: DEHA2E01694g, DEHA2G07854g.
6. Glycine <=> L-Serine. 5,10-Methylenetetrahydrofolate + Glycine + H2O <=> Tetrahydrofolate + L-Serine (R00945, EC 2.1.2.1). Catalysed by glycine hydroxymethyltransferase: DEHA2E06600g.
7. L-Serine + Glyoxylate <=> Hydroxypyruvate + Glycine (R00588, EC 2.6.1.45). Catalysed by alanine-glyoxylate transaminase / serine-glyoxylate transaminase / serine-pyruvate transaminase: DEHA2E01694g, DEHA2G07854g.
8. Hydroxypyruvate <=> D-Glycerate. D-Glycerate + NAD+ <=> Hydroxypyruvate + NADH + H+ (R01388, EC 1.1.1.26). Catalysed by glyoxylate reductase: DEHA2C09724g, DEHA2C14916g.
9. D-Glycerate <=> 3-Phospho-D-glycerate. ATP + D-Glycerate <=> ADP + 3-Phospho-D-glycerate (R01514, EC 2.7.1.31). Catalysed by D-glycerate 3-kinase: DEHA2G06952g.
10. From the product of step 7: Glycine <=> Ammonia. Glycine + Tetrahydrofolate + NAD+ <=> 5,10-Methylenetetrahydrofolate + Ammonia + CO2 + NADH + H+ (R01221, EC 1.4.1.27). Catalysed by glycine cleavage system P protein (glycine dehydrogenase): DEHA2F03806g; dihydrolipoyl dehydrogenase: DEHA2C01342g; glycine cleavage system T protein (aminomethyltransferase): DEHA2C04708g; glycine cleavage system H protein: DEHA2D05368g.

## Heme biosynthesis, plants and bacteria, glutamate => heme (module M00121, partly present)
1. L-Glutamate <=> L-Glutamyl-tRNA(Glu). tRNA(Glu) + L-Glutamate + ATP <=> L-Glutamyl-tRNA(Glu) + Diphosphate + AMP (R05578, EC 6.1.1.17). Catalysed by glutamyl-tRNA synthetase: DEHA2A12584g, DEHA2F23012g.
2. L-Glutamyl-tRNA(Glu) <=> (S)-4-Amino-5-oxopentanoate. Reaction R04109. No gene is listed for this step.
3. (S)-4-Amino-5-oxopentanoate <=> 5-Aminolevulinate. Reaction R02272. No gene is listed for this step.
4. 5-Aminolevulinate <=> Porphobilinogen. Reaction R00036. No gene is listed for this step.
5. Porphobilinogen <=> Hydroxymethylbilane. 4 Porphobilinogen + H2O <=> Hydroxymethylbilane + 4 Ammonia (R00084, EC 2.5.1.61). Catalysed by hydroxymethylbilane synthase: DEHA2F08888g.
6. Hydroxymethylbilane <=> Uroporphyrinogen III. Hydroxymethylbilane <=> Uroporphyrinogen III + H2O (R03165, EC 4.2.1.75). Catalysed by uroporphyrinogen-III synthase: DEHA2E05654g.
7. Uroporphyrinogen III <=> Coproporphyrinogen III. Uroporphyrinogen III <=> Coproporphyrinogen III + 4 CO2 (R03197, EC 4.1.1.37). Catalysed by uroporphyrinogen decarboxylase: DEHA2F06402g.
8. Coproporphyrinogen III <=> Protoporphyrinogen IX. Coproporphyrinogen III + Oxygen <=> Protoporphyrinogen IX + 2 CO2 + 2 H2O (R03220, EC 1.3.3.3). Catalysed by coproporphyrinogen III oxidase: DEHA2F16456g.
9. Protoporphyrinogen IX <=> Protoporphyrin. Protoporphyrinogen IX + 3 Oxygen <=> Protoporphyrin + 3 Hydrogen peroxide (R03222, EC 1.3.3.4). Catalysed by protoporphyrinogen/coproporphyrinogen III oxidase: DEHA2B10890g.
10. Protoporphyrin <=> Heme. Protoporphyrin + Fe2+ <=> Heme + 2 H+ (R00310, EC 4.98.1.1). Catalysed by protoporphyrin/coproporphyrin ferrochelatase: DEHA2F23342g.

## Riboflavin biosynthesis, plants and bacteria, GTP => riboflavin/FMN/FAD (module M00125, partly present)
1. GTP <=> 2,5-Diamino-6-(5-phospho-D-ribosylamino)pyrimidin-4(3H)-one. GTP + 4 H2O <=> Formate + 2,5-Diamino-6-(5-phospho-D-ribosylamino)pyrimidin-4(3H)-one + 2 Orthophosphate (R00425, EC 3.5.4.25). Catalysed by GTP cyclohydrolase II: DEHA2A12870g.
2. 2,5-Diamino-6-(5-phospho-D-ribosylamino)pyrimidin-4(3H)-one <=> 5-Amino-6-(5'-phosphoribosylamino)uracil. Reaction R03459. No gene is listed for this step.
3. 5-Amino-6-(5'-phosphoribosylamino)uracil <=> 5-Amino-6-(5'-phospho-D-ribitylamino)uracil. Reaction R03458. No gene is listed for this step.
4. 5-Amino-6-(5'-phospho-D-ribitylamino)uracil <=> 5-Amino-6-(1-D-ribitylamino)uracil. Reaction R07280. No gene is listed for this step.
5. New starting compound: D-Ribulose 5-phosphate <=> L-3,4-Dihydroxybutan-2-one 4-phosphate. D-Ribulose 5-phosphate <=> L-3,4-Dihydroxybutan-2-one 4-phosphate + Formate (R07281, EC 4.1.99.12). Catalysed by 3,4-dihydroxy 2-butanone 4-phosphate synthase: DEHA2G09504g.
6. 5-Amino-6-(1-D-ribitylamino)uracil + L-3,4-Dihydroxybutan-2-one 4-phosphate <=> 6,7-Dimethyl-8-(D-ribityl)lumazine. 5-Amino-6-(1-D-ribitylamino)uracil + L-3,4-Dihydroxybutan-2-one 4-phosphate <=> 6,7-Dimethyl-8-(D-ribityl)lumazine + 2 H2O + Orthophosphate (R04457, EC 2.5.1.78). Catalysed by 6,7-dimethyl-8-ribityllumazine synthase: DEHA2D04180g.
7. 6,7-Dimethyl-8-(D-ribityl)lumazine <=> Riboflavin. 2 6,7-Dimethyl-8-(D-ribityl)lumazine <=> Riboflavin + 5-Amino-6-(1-D-ribitylamino)uracil (R00066, EC 2.5.1.9). Catalysed by riboflavin synthase: DEHA2D13926g.
8. Riboflavin <=> FMN. ATP + Riboflavin <=> ADP + FMN (R00549, EC 2.7.1.26). Catalysed by riboflavin kinase: DEHA2F19910g.
9. FMN <=> FAD. ATP + FMN <=> Diphosphate + FAD (R00161, EC 2.7.7.2). Catalysed by FAD synthetase: DEHA2E13662g.

## Pantothenate biosynthesis, valine/L-aspartate => pantothenate (module M00119, partly present)
1. L-Valine <=> 3-Methyl-2-oxobutanoic acid. Reaction R01214 (DEHA2D06952g), as in step 5 of module M00019.
2. 3-Methyl-2-oxobutanoic acid <=> 2-Dehydropantoate. 5,10-Methylenetetrahydrofolate + 3-Methyl-2-oxobutanoic acid + H2O <=> Tetrahydrofolate + 2-Dehydropantoate (R01226, EC 2.1.2.11). Catalysed by 3-methyl-2-oxobutanoate hydroxymethyltransferase: DEHA2G09152g.
3. 2-Dehydropantoate <=> (R)-Pantoate. (R)-Pantoate + NADP+ <=> 2-Dehydropantoate + NADPH + H+ (R02472, EC 1.1.1.169). Catalysed by 2-dehydropantoate 2-reductase: DEHA2G13332g.
4. New starting compound: L-Aspartate <=> beta-Alanine. L-Aspartate <=> beta-Alanine + CO2 (R00489, EC 4.1.1.15). Catalysed by glutamate decarboxylase: DEHA2A08976g, DEHA2F10450g.
5. (R)-Pantoate + beta-Alanine <=> Pantothenate. ATP + (R)-Pantoate + beta-Alanine <=> AMP + Diphosphate + Pantothenate (R02473, EC 6.3.2.1). Catalysed by pantoate--beta-alanine ligase: DEHA2E09262g.

## Siroheme biosynthesis, glutamyl-tRNA => siroheme (module M00846, partly present)
1. L-Glutamyl-tRNA(Glu) <=> (S)-4-Amino-5-oxopentanoate. Reaction R04109. No gene is listed for this step.
2. (S)-4-Amino-5-oxopentanoate <=> 5-Aminolevulinate. Reaction R02272. No gene is listed for this step.
3. 5-Aminolevulinate <=> Porphobilinogen. Reaction R00036. No gene is listed for this step.
4. Porphobilinogen <=> Hydroxymethylbilane. Reaction R00084 (DEHA2F08888g), as in step 5 of module M00121.
5. Hydroxymethylbilane <=> Uroporphyrinogen III. Reaction R03165 (DEHA2E05654g), as in step 6 of module M00121.
6. Uroporphyrinogen III <=> Precorrin 2. 2 S-Adenosyl-L-methionine + Uroporphyrinogen III <=> 2 S-Adenosyl-L-homocysteine + Precorrin 2 (R03194, EC 2.1.1.107). Catalysed by uroporphyrin-III C-methyltransferase: DEHA2E07128g, DEHA2G21912g.
7. Precorrin 2 <=> Sirohydrochlorin. Precorrin 2 + NAD+ <=> Sirohydrochlorin + NADH + H+ (R03947, EC 1.3.1.76). Catalysed by precorrin-2 dehydrogenase / sirohydrochlorin ferrochelatase: DEHA2F02706g.
8. Sirohydrochlorin <=> Siroheme. Siroheme + 2 H+ <=> Fe2+ + Sirohydrochlorin (R02864, EC 4.99.1.4). Catalysed by precorrin-2 dehydrogenase / sirohydrochlorin ferrochelatase: DEHA2F02706g.

## Ornithine-ammonia cycle (module M00978, partly present)
1. Ammonia <=> L-Glutamine. ATP + L-Glutamate + Ammonia <=> ADP + Orthophosphate + L-Glutamine (R00253, EC 6.3.1.2). Catalysed by glutamine synthetase: DEHA2G19140g.
2. L-Glutamine <=> Carbamoyl phosphate. 2 ATP + L-Glutamine + HCO3- + H2O <=> 2 ADP + Orthophosphate + L-Glutamate + Carbamoyl phosphate (R00575, EC 6.3.5.5). Catalysed by carbamoyl-phosphate synthase large subunit: DEHA2C05412g; carbamoyl-phosphate synthase small subunit: DEHA2G02618g; carbamoyl-phosphate synthase / aspartate carbamoyltransferase: DEHA2A10384g.
3. Carbamoyl phosphate <=> L-Citrulline. Carbamoyl phosphate + L-Ornithine <=> Orthophosphate + L-Citrulline (R01398, EC 2.1.3.3). Catalysed by ornithine carbamoyltransferase: DEHA2A06292g, DEHA2D03520g.
4. L-Citrulline <=> N-(L-Arginino)succinate. ATP + L-Citrulline + L-Aspartate <=> AMP + Diphosphate + N-(L-Arginino)succinate (R01954, EC 6.3.4.5). Catalysed by argininosuccinate synthase: DEHA2B02420g.
5. N-(L-Arginino)succinate <=> L-Arginine. N-(L-Arginino)succinate <=> Fumarate + L-Arginine (R01086, EC 4.3.2.1). Catalysed by argininosuccinate lyase: DEHA2C13662g.
6. L-Arginine <=> CO2 + Ammonia. Reaction R13308. No gene is listed for this step.

## Further reactions
* Cycloartenol <=> 24-Methylidenecycloartanol. Cycloartenol + S-Adenosyl-L-methionine <=> 24-Methylidenecycloartanol + S-Adenosyl-L-homocysteine (R07481, EC 2.1.1.41). Catalysed by sterol 24-C-methyltransferase: DEHA2D17622g.
